gluconeogenesis III in Bilophila wadsworthia ATCC 49260
Subsystem of Generated by homology with MetaCyc database (JunGeng/Microbiota-D3), a genome-scale metabolic model of Bilophila wadsworthia ATCC 49260. It holds 8 reactions and 11 genes.

1. fructose-1,6-bisphosphatase;fructose 1,6-bisphosphatase;fructose-1,6-biphosphate phosphatase, EC 3.1.3.11
   beta-D-fructose 1,6-bisphosphate + H2O -> beta-D-fructofuranose 6-phosphate + phosphate  (system)
   Genes: WP_005026687.1 or WP_081847591.1

2. phosphohexose isomerase;phosphoglucose isomerase;glucose-6-phosphate isomerase;Glucose-6-phosphate isomerase;glucose 6-phosphate isomerase, EC 5.3.1.9
   D-glucose-6-phosphate <-> beta-D-fructofuranose 6-phosphate  (system)
   Genes: WP_029436417.1

3. fructose-bisphosphate aldolase;fructose-1,6-bisphosphate aldolase;D-fructose-1,6-bisphosphate D-glyceraldehyde-3-phosphate-lyase (glycerone-phosphate-forming);fructose bisphosphate aldolase;D-fructose 1,6-bisphosphate aldolase, EC 4.1.2.13
   beta-D-fructose 1,6-bisphosphate <-> glycerone phosphate + D-glyceraldehyde 3-phosphate  (system)
   Genes: WP_005027906.1

4. triose phosphate isomerase;D-glyceraldehyde-3-phosphate aldose-ketose-isomerase;triosephosphate isomerase;triose-phosphate isomerase, EC 5.3.1.1
   D-glyceraldehyde 3-phosphate <-> glycerone phosphate  (system)
   Genes: tpiA

5. glyceraldehyde-3-phosphate dehydrogenase;NAD-dependent glyceraldehyde-3-phosphate dehydrogenase;NAD+-dependent glyceraldehyde-3-phosphate dehydrogenase;glyceraldehyde 3-phosphate dehydrogenase, EC 1.2.1.12
   D-glyceraldehyde 3-phosphate + NAD+ + phosphate <-> 3-phospho-D-glyceroyl-phosphate + NADH + H+  (system)
   Genes: WP_009733258.1 or WP_029435861.1

6. phosphoglycerate kinase;3-phosphoglycerate kinase, EC 2.7.2.3
   ATP + 3-phospho-D-glycerate <-> ADP + 3-phospho-D-glyceroyl-phosphate  (system)
   Genes: WP_005026260.1 or tpiA

7. enolase;phosphoglycerate enolase;phosphopyruvate hydratase, EC 4.2.1.11
   2-phospho-D-glycerate <-> phosphoenolpyruvate + H2O  (system)
   Genes: eno

8. pyruvate carboxylase, EC 6.4.1.1
   ATP + hydrogencarbonate + pyruvate -> ADP + oxaloacetate + H+ + phosphate  (system)
   Genes: WP_029434433.1 or WCP94_RS13760